AGORA2 Streptococcus agalactiae GB00300: Tyrosine metabolism
Organism: Streptococcus agalactiae GB00300
3 reactions and 10 genes.

1. 3, 4-Dihydroxyphenylethyleneglycol:NAD+ Oxidoreductase (34DHOXPEGOX), EC 1.1.1.1
   3,4-Dihydroxymandelaldehyde + H+ + NADH ⇌ 3,4-Dihydroxyphenylethyleneglycol + NAD+  (cytosol)
   Genes: SAG0324_RS115615 or QOR44_RS07990 [WP_001200719.1] or SAG0324_RS115620
   Rhea 31150; KEGG R04880; MetaNetX MNXR94833

2. ATP:[protein]-L-tyrosine O-phosphotransferase (receptor-type) (PTPT)
   ATP + H+ + Protein tyrosine ⇌ Protein Tyrosine Phosphate + ADP  (cytosol)
   Genes: WP_000884290.1 or WP_000620986.1 or WP_001215138.1 or WP_041971581.1 or WP_001061853.1

3. Tyrosine Transaminase (TYRTA), EC 2.6.1.1, 2.6.1.5, 2.6.1.57, 2.6.1.9
   2-Oxoglutarate + L-tyrosine ⇌ 3-(4-hydroxyphenyl)pyruvate + L-glutamate  (cytosol)
   Genes: 1154915.3.1444_18.peg or 1154915.3.1661_21.peg
   KEGG R00734; MetaNetX MNXR105000

Genes: SAG0324_RS115615, QOR44_RS07990, SAG0324_RS115620, WP_000884290.1, WP_000620986.1, WP_001215138.1, WP_041971581.1, WP_001061853.1, 1154915.3.1444_18.peg, 1154915.3.1661_21.peg